Pyrimidine metabolism in an organism or community that the file does not name
Subsystem of bin_19 (hariszaf/microbetag), a genome-scale metabolic model of an organism or community that the file does not name. It holds 3 reactions and 2 genes.
The model file names no subsystems; reactions are grouped by the subsystem or pathway that their identifiers have in BiGG, VMH, KEGG or MetaCyc, so a group may be only a fragment of its pathway.

1. ITP:cytidine 5'-phosphotransferase, EC 2.7.1.48
   Cytidine + ITP → CMP + H+ + IDP  (cytosol)
   Genes: bin_19_peg_2096
   KEGG R00962; MetaNetX MNXR100885

2. Pyruvate kinase(5), EC 2.7.1.40
   H+ + IDP + Phosphoenolpyruvate → ITP + Pyruvate  (cytosol)
   Genes: bin_19_peg_1258
   KEGG R00724; MetaNetX MNXR103374

3. Uridine kinase (ITP:Uridine), EC 2.7.1.48
   ITP + Uridine → H+ + IDP + UMP  (cytosol)
   Genes: bin_19_peg_2096
   KEGG R00970; MetaNetX MNXR105164

Genes: bin_19_peg_2096, bin_19_peg_1258